Ubiquinone and other terpenoid-quinone biosynthesis in Pseudomonas luteola
Subsystem of 47886.11 (emmamglass/ProbioticsAndWomensHealth), a genome-scale metabolic model of Pseudomonas luteola. It holds 25 reactions and 38 genes.
The model file names no subsystems; reactions are grouped by the subsystem or pathway that their identifiers have in BiGG, VMH, KEGG or MetaCyc, so a group may be only a fragment of its pathway.
The model names genes by KEGG entries, such as plul:FOB45_20500. These are probably homologs, not this organism's own genes.

1. Tyrosine Transaminase, EC 2.6.1.1, 2.6.1.5, 2.6.1.57
   L-Tyrosine + 2-Oxoglutarate <-> p-hydroxyphenylpyruvate + L-Glutamate  (cytosol)
   Genes: plul:FOB45_20500 or mhd:Marky_0033 or plul:FOB45_17495 or pmut:DPM13_18890 or plul:FOB45_17480 or plul:FOB45_15450

2. 4-Hydroxyphenylpyruvate-Dioxygenase-Rxn.E, EC 1.13.11.27
   O2 + p-hydroxyphenylpyruvate -> Homogentisate + CO2  (cytosol)
   Genes: smd:Smed_4204

3. S-Adenosyl-L-Methione:Demethylmenaquinone Methyltransferase, EC 2.1.1.163
   2dmmq7 + S-Adenosyl-L-methionine <-> S-Adenosyl-homocysteine + H+ + mql7  (cytosol)
   Genes: haer:DU502_05910 or chg:AXF12_10750 or plul:FOB45_21895 or dly:Dehly_0039

4. R08774, EC 2.1.1.201
   S-Adenosyl-L-methionine + 2-Polyprenyl-6-methoxy-1,4-benzoquinone <-> 2-Polyprenyl-3-methyl-6-methoxy-1,4-benzoquinone + S-Adenosyl-homocysteine + H+  (cytosol)
   Genes: haer:DU502_05910 or chg:AXF12_10750 or plul:FOB45_21895 or dly:Dehly_0039

5. S-adenosyl-L-methione:demethylmenaquinol methyltransferase, EC 2.1.1.163
   Demethylmenaquinol + S-Adenosyl-L-methionine <-> S-Adenosyl-homocysteine + H+ + Menaquinol  (cytosol)
   Genes: haer:DU502_05910 or chg:AXF12_10750 or plul:FOB45_21895 or dly:Dehly_0039

6. R05614, EC 2.1.1.64
   2-Octaprenyl-3-methyl-5-hydroxy-6-methoxy-1,4-benzoquinone + S-Adenosyl-L-methionine <-> Ubiquinone-8 + S-Adenosyl-homocysteine + 3 H+  (cytosol)
   Genes: theh:G7079_09375 or tgr:Tgr7_1530 or plul:FOB45_17735 or mtem:GCE86_23815 or rpx:Rpdx1_0684

7. S-Adenosyl-L-Methionine:3-(All-Trans-Octaprenyl)Benzene-1,2-Diol 2-O-Methyltransferase, EC 2.1.1.222
   2-Octaprenyl-6-hydroxyphenol + S-Adenosyl-L-methionine <-> 2-Octaprenyl-6-methoxyphenol + S-Adenosyl-homocysteine + H+  (cytosol)
   Genes: theh:G7079_09375 or tgr:Tgr7_1530 or plul:FOB45_17735 or mtem:GCE86_23815 or rpx:Rpdx1_0684

8. S-Adenosyl-L-Methionine:3-Polyprenylcatechol 1-O-Methyltransferase;, EC 2.1.1.-, 2.1.1.222
   3-Polyprenylcatechol + S-Adenosyl-L-methionine <-> 2-Polyprenyl-6-methoxyphenol + S-Adenosyl-homocysteine + H+  (cytosol)
   Genes: theh:G7079_09375 or tgr:Tgr7_1530 or plul:FOB45_17735 or mtem:GCE86_23815 or rpx:Rpdx1_0684

9. R08781, EC 2.1.1.114, 2.1.1.64
   2-Polyprenyl-3-methyl-5-hydroxy-6-methoxy-1,4-benzoquinone + S-Adenosyl-L-methionine <-> S-Adenosyl-homocysteine + Q  (cytosol)
   Genes: theh:G7079_09375 or tgr:Tgr7_1530 or plul:FOB45_17735 or mtem:GCE86_23815 or rpx:Rpdx1_0684

10. R08773, EC 1.14.13.-
   O2 + 2-Polyprenyl-6-methoxyphenol <-> 2-Polyprenyl-6-methoxy-1,4-benzoquinone + H2O  (cytosol)
   Genes: plul:FOB45_23455

11. Nadh:Menaquinone Oxidoreductase, EC 1.6.5.2
   NADH + H+ + mql7 <-> NAD + Menaquinol  (cytosol)
   Genes: plul:FOB45_18665 or plul:FOB45_10965 or dat:HRM2_16600 or mum:FCL38_13890 or rhr:CKA34_32045 or esj:SJ05684_b55300 or dgi:Desgi_2643 or plul:FOB45_24160

12. R08775, EC 1.14.13.-
   NADPH + O2 + 2-Polyprenyl-3-methyl-6-methoxy-1,4-benzoquinone <-> 2-Polyprenyl-3-methyl-5-hydroxy-6-methoxy-1,4-benzoquinone + H2O + NADP  (cytosol)
   Genes: metr:BSY238_2099 or plul:FOB45_07230

13. rxn03397_c, EC 2.1.1.201
   2-Octaprenyl-6-methoxy-1,4-benzoquinone + S-Adenosyl-L-methionine -> 2-Octaprenyl-3-methyl-6-methoxy-1,4-benzoquinone + S-Adenosyl-homocysteine + H+  (cytosol)
   Genes: haer:DU502_05910 or chg:AXF12_10750 or plul:FOB45_21895 or dly:Dehly_0039

14. rxn04674, EC 2.1.1.163
   Demethylphylloquinone + S-Adenosyl-L-methionine -> Vitamin K1 + S-Adenosyl-homocysteine + H+  (cytosol)
   Genes: haer:DU502_05910 or chg:AXF12_10750 or plul:FOB45_21895 or dly:Dehly_0039

15. R08588, EC 1.21.-.-
   Dehypoxanthine futalosine -> Cyclic de-hypoxanthine futalosine + 2 H+  (cytosol)
   Genes: tts:Ththe16_1102

16. 4-hydroxy-3-polyprenylbenzoate carboxy-lyase, EC 4.1.1.-
   2-Polyprenylphenol + CO2 <-> 4-Hydroxy-3-polyprenylbenzoate + H+  (cytosol)
   Genes: plul:FOB45_22510 or plul:FOB45_23520

17. Polyisopentenylpyrolinate:4-hydroxybenzoate nonaprenyltransferase, EC 2.5.1.-, 2.5.1.39
   Polyprenyl diphosphate + 4-Hydroxybenzoate <-> PPi + H+ + 4-Hydroxy-3-polyprenylbenzoate  (cytosol)
   Genes: plul:FOB45_26960

18. chorismate pyruvate-lyase (4-hydroxybenzoate-forming), EC 4.1.3.40
   Chorismate -> Pyruvate + 4-Hydroxybenzoate  (cytosol)
   Genes: plul:FOB45_26965

19. All-Trans-Octaprenyl-Diphosphate:4-Hydroxybenzoate 3-Octaprenyltransferase, EC 2.5.1.-, 2.5.1.39
   Farnesylfarnesylgeraniol + 4-Hydroxybenzoate -> 3-Octaprenyl-4-hydroxybenzoate + PPi + H+  (cytosol)
   Genes: plul:FOB45_26960

20. 1,4-dihydroxy-2-naphthoyl-CoA hydrolase, EC 3.1.2.28
   1,4-Dihydroxy-2-naphthoyl-CoA + H2O -> 1-4-Dihydroxy-2-naphthoate + CoA + H+  (cytosol)
   Genes: plul:FOB45_17785

21. 4-Hydroxybenzoyl-CoA hydrolase, EC 3.1.2.23
   4-Hydroxybenzoyl-CoA + H2O -> CoA + H+ + 4-Hydroxybenzoate  (cytosol)
   Genes: plul:FOB45_11050 or mlq:ASQ50_20260

22. R07501, EC 2.1.1.-, 2.1.1.295
   2-Methyl-6-phytylquinol + S-Adenosyl-L-methionine -> 2,3-Dimethyl-5-phytylquinol + S-Adenosyl-homocysteine + H+  (cytosol)
   Genes: mez:Mtc_1963

23. 5-Enolpyruvoyl-6-Hydroxy-2-Succinylcyclohex-3-Ene-1-Carboxylate Pyruvate-Lyase [(1R,6R)-6-Hydroxy-2-Succinylcyclohexa-2,4-Diene-1-Carboxylate-Forming], EC 4.2.99.20
   2-Succinyl-5-enolpyruvyl-6-hydroxy-3-cyclohexene-1-carboxylate -> SHCHC + Pyruvate  (cytosol)
   Genes: bwe:BcerKBAB4_4696

24. rxn03394, EC 1.14.13.-
   2-Octaprenylphenol + NADPH + O2 + H+ -> 2-Octaprenyl-6-hydroxyphenol + H2O + NADP  (cytosol)
   Genes: plul:FOB45_23450

25. 2-polyprenylphenol,NADPH:oxygen oxidoreductase (6-hydroxylating)
   NADPH + O2 + H+ + 2-Polyprenylphenol <-> H2O + NADP + 3-Polyprenylcatechol  (cytosol)
   Genes: plul:FOB45_23450